Path2Models BMID000000142787: Lysine degradation
Organism: Listeria monocytogenes serotype 4a (strain L99)
2 reactions and 2 genes.
The model assigns no subsystems; reactions are grouped by the KEGG pathway of their KEGG reaction, so a group may be only a fragment of its pathway. Arrows are two-way because the pipeline did not curate directions.

- CoA + acetoacetyl-CoA(4-) ⇌ 2 acetyl-CoA(4-) in the intracellular. Acetyl-CoA:acetyl-CoA C-acetyltransferase (EC 2.3.1.16, 2.3.1.9), encoded by lmo4a_1472.
- a 2-oxocarboxylate + D-lysinium(1+) ⇌ a D-amino acid + 6-amino-2-oxohexanoic acid zwitterion in the intracellular. D-Lysine:2-oxocarboxylate aminotransferase (EC 2.6.1.21), encoded by lmo4a_1679.

Genes: lmo4a_1472, lmo4a_1679